One subsystem of SRR9274659.asm1 (Gibbons-Lab/2021_microbiome_course_data), a genome-scale metabolic model of an organism or community that the file does not name: 6 reactions and 4 genes.
The model file names no subsystems; reactions are grouped by the subsystem or pathway that their identifiers have in BiGG, VMH, KEGG or MetaCyc, so a group may be only a fragment of its pathway.

reaction | equation | compartment | EC | gene rule | PMID
Galactose-6-phosphate isomerase | D-Galactose 6-phosphate <-> D-Tagatose 6-phosphate | cytosol | - | - | -
CT6PT | CTP + D-Tagatose 6-phosphate -> CDP + H+ + D-Tagatose 1,6-biphosphate | cytosol | - | k141_44_70 | -
UT6PT | D-Tagatose 6-phosphate + UTP -> H+ + D-Tagatose 1,6-biphosphate + UDP | cytosol | - | k141_44_70 | -
Aldose 1-epimerase (galactose) | Beta D-Galactose -> D-Galactose | cytosol | 5.1.3.3 | k141_21_290 or k141_4_136 | -
Galactose 1 phosphate uridylyltransferase | Alpha-D-Galactose 1-phosphate + H+ + UTP <-> Diphosphate + UDPgalactose | cytosol | 2.7.7.10, 2.7.7.64 | - | -
Raffinose galactohydrolase | H2O + Raffinose -> D-Galactose + Sucrose | cytosol | 3.2.1.22 | k141_4_38 | -

Genes: k141_44_70, k141_21_290, k141_4_136, k141_4_38

Subsystem: Galactose metabolism